Pathway: Biosynthesis of amino acids - Candidatus Bathyarchaeota archaeon BA2
KEGG pathway barb01230
Organism: Candidatus Bathyarchaeota archaeon BA2 (Prokaryotes > Archaea > Bathyarchaeota > unclassified Bathyarchaeota)
Derived from the reference map by orthology, which does not show that the pathway is active here.
Only part of this genome's gene assignments is listed here.
Class: Pathway map

This map presents a modular architecture of the biosynthesis pathways of twenty amino acids, which may be viewed as consisting of the core part and its extensions. The core part is the KEGG module for conversion of three-carbon compounds from glyceraldehyde-3P to pyruvate, together with the pathways around serine and glycine. This KEGG module is the most conserved one in the KEGG MODULE database and is found in almost all the completely sequenced genomes. The extensions are the pathways containing the reaction modules RM001, RM033, RM032, and RM002 for biosynthesis of branched-chain amino acids (left) and basic amino acids (bottom), and the pathways for biosynthesis of histidine and aromatic amino acids (top right). It is interesting to note that the so-called essential amino acids that cannot be synthesized in human and other organisms generally appear in these extensions. Furthermore, the bottom extension of basic amino acids appears to be most divergent containing multiple pathways for lysine biosynthesis and multiple gene sets for arginine biosynthesis.

Tryptophan biosynthesis, chorismate => tryptophan (module M00023, complete in this genome):
1) Chorismate => Anthranilate. Chorismate + Ammonia <=> Anthranilate + Pyruvate + H2O (R00985, EC 4.1.3.27). Catalysed by anthranilate synthase component I: trpE (AOA66_0467); anthranilate synthase component II: trpG (AOA66_0466). Alternatively: Chorismate + L-Glutamine <=> Anthranilate + Pyruvate + L-Glutamate (R00986, EC 4.1.3.27). Catalysed by anthranilate synthase component I: trpE; anthranilate synthase component II: trpG.
2) Anthranilate => N-(5-Phospho-D-ribosyl)anthranilate. N-(5-Phospho-D-ribosyl)anthranilate + Diphosphate <=> Anthranilate + 5-Phospho-alpha-D-ribose 1-diphosphate (R01073, EC 2.4.2.18). Catalysed by anthranilate phosphoribosyltransferase: trpD (AOA66_0465).
3) N-(5-Phospho-D-ribosyl)anthranilate <=> 1-(2-Carboxyphenylamino)-1-deoxy-D-ribulose 5-phosphate (R03509, EC 5.3.1.24). Catalysed by phosphoribosylanthranilate isomerase: trpF (AOA66_0463).
4) 1-(2-Carboxyphenylamino)-1-deoxy-D-ribulose 5-phosphate => Indoleglycerol phosphate. 1-(2-Carboxyphenylamino)-1-deoxy-D-ribulose 5-phosphate <=> Indoleglycerol phosphate + CO2 + H2O (R03508, EC 4.1.1.48). Catalysed by indole-3-glycerol phosphate synthase: trpC (AOA66_0464).
5) Indoleglycerol phosphate => L-Tryptophan. L-Serine + Indoleglycerol phosphate <=> L-Tryptophan + D-Glyceraldehyde 3-phosphate + H2O (R02722, EC 4.2.1.20). Catalysed by tryptophan synthase alpha chain: trpA (AOA66_0461); tryptophan synthase beta chain: trpB1_1 (AOA66_0462); tryptophan synthase beta chain: trpB1_2 (AOA66_0908).

Isoleucine biosynthesis, pyruvate => 2-oxobutanoate (module M00535, complete in this genome):
1) Pyruvate => (R)-2-Methylmalate. Acetyl-CoA + Pyruvate + H2O <=> (R)-2-Methylmalate + CoA (R07399, EC 2.3.3.21). Catalysed by (R)-citramalate synthase: cimA (AOA66_1694).
2) (R)-2-Methylmalate => 2-Methylmaleate. (R)-2-Methylmalate <=> 2-Methylmaleate + H2O (R03896, EC 4.2.1.35). Catalysed by 3-isopropylmalate/(R)-2-methylmalate dehydratase large subunit: leuC (AOA66_0678); 3-isopropylmalate/(R)-2-methylmalate dehydratase small subunit: leuD (AOA66_0679).
3) 2-Methylmaleate => D-erythro-3-Methylmalate. 2-Methylmaleate + H2O <=> D-erythro-3-Methylmalate (R03898, EC 4.2.1.35). Catalysed by 3-isopropylmalate/(R)-2-methylmalate dehydratase large subunit: leuC; 3-isopropylmalate/(R)-2-methylmalate dehydratase small subunit: leuD.
4) D-erythro-3-Methylmalate => 2-Oxobutanoate. 2-Oxobutanoate + CO2 + NADH + H+ <=> D-erythro-3-Methylmalate + NAD+ (R00994, EC 1.1.1.85). Catalysed by 3-isopropylmalate dehydrogenase: leuB_1 (AOA66_0536), leuB_2 (AOA66_0680).

Pentose phosphate pathway, archaea, fructose-6P => ribose-5P (module M00580, complete in this genome):
1) D-Fructose 6-phosphate <=> D-arabino-Hex-3-ulose 6-phosphate. D-arabino-Hex-3-ulose 6-phosphate <=> D-Fructose 6-phosphate (R05339, EC 5.3.1.27). Catalysed by 6-phospho-3-hexuloisomerase: phi (AOA66_0272); 3-hexulose-6-phosphate synthase / 6-phospho-3-hexuloisomerase: AOA66_0495.
2) D-arabino-Hex-3-ulose 6-phosphate <=> D-Ribulose 5-phosphate. D-Ribulose 5-phosphate + Formaldehyde <=> D-arabino-Hex-3-ulose 6-phosphate (R05338, EC 4.1.2.43). Catalysed by bifunctional enzyme Fae/Hps: AOA66_1278; 3-hexulose-6-phosphate synthase / 6-phospho-3-hexuloisomerase: AOA66_0495.
3) D-Ribulose 5-phosphate <=> D-Ribose 5-phosphate. D-Ribose 5-phosphate <=> D-Ribulose 5-phosphate (R01056, EC 5.3.1.6). Catalysed by ribose 5-phosphate isomerase A: rpiA (AOA66_0523).

Arginine biosynthesis, ornithine => arginine (module M00844, complete in this genome):
1) Carbamoyl phosphate + L-Ornithine => L-Citrulline. Carbamoyl phosphate + L-Ornithine <=> Orthophosphate + L-Citrulline (R01398, EC 2.1.3.3). Catalysed by ornithine carbamoyltransferase: argF_1 (AOA66_0698).
2) L-Citrulline + L-Aspartate => N-(L-Arginino)succinate. ATP + L-Citrulline + L-Aspartate <=> AMP + Diphosphate + N-(L-Arginino)succinate (R01954, EC 6.3.4.5). Catalysed by argininosuccinate synthase: AOA66_0659.
3) N-(L-Arginino)succinate => L-Arginine + Fumarate. N-(L-Arginino)succinate <=> Fumarate + L-Arginine (R01086, EC 4.3.2.1). Catalysed by argininosuccinate lyase: fumC_2 (AOA66_0661).

Valine/isoleucine biosynthesis, pyruvate => valine / 2-oxobutanoate => isoleucine (module M00019, partly present):
1) Pyruvate => (S)-2-Acetolactate. (S)-2-Acetolactate + CO2 <=> 2 Pyruvate (R00226, EC 2.2.1.6). Catalysed by acetolactate synthase I/II/III large subunit: AOA66_1695; acetolactate synthase I/III small subunit: AOA66_1696.
2) (S)-2-Acetolactate <=> 3-Hydroxy-3-methyl-2-oxobutanoic acid (R05071, EC 1.1.1.86). Catalysed by ketol-acid reductoisomerase: AOA66_1697.
3) 3-Hydroxy-3-methyl-2-oxobutanoic acid => (R)-2,3-Dihydroxy-3-methylbutanoate. (R)-2,3-Dihydroxy-3-methylbutanoate + NADP+ <=> 3-Hydroxy-3-methyl-2-oxobutanoic acid + NADPH + H+ (R04440, EC 1.1.1.86). Catalysed by ketol-acid reductoisomerase: AOA66_1697.
* Alternative to steps 2-3: (S)-2-Acetolactate => (R)-2,3-Dihydroxy-3-methylbutanoate. (R)-2,3-Dihydroxy-3-methylbutanoate + NADP+ <=> (S)-2-Acetolactate + NADPH + H+ (R04439, EC 1.1.1.86). Catalysed by ketol-acid reductoisomerase: AOA66_1697.
4) (R)-2,3-Dihydroxy-3-methylbutanoate => 3-Methyl-2-oxobutanoic acid. (R)-2,3-Dihydroxy-3-methylbutanoate <=> 3-Methyl-2-oxobutanoic acid + H2O (R04441, EC 4.2.1.9). Catalysed by dihydroxy-acid dehydratase: AOA66_1693.
5) 3-Methyl-2-oxobutanoic acid <=> L-Valine. Reaction R01214.
6) New starting compound: 2-Oxobutanoate => (S)-2-Aceto-2-hydroxybutanoate. Pyruvate + 2-Oxobutanoate <=> (S)-2-Aceto-2-hydroxybutanoate + CO2 (R08648, EC 2.2.1.6). Catalysed by acetolactate synthase I/II/III large subunit: AOA66_1695; acetolactate synthase I/III small subunit: AOA66_1696.
7) (S)-2-Aceto-2-hydroxybutanoate <=> (R)-3-Hydroxy-3-methyl-2-oxopentanoate (R05069, EC 1.1.1.86). Catalysed by ketol-acid reductoisomerase: AOA66_1697.
8) (R)-3-Hydroxy-3-methyl-2-oxopentanoate => (R)-2,3-Dihydroxy-3-methylpentanoate. (R)-2,3-Dihydroxy-3-methylpentanoate + NADP+ <=> (R)-3-Hydroxy-3-methyl-2-oxopentanoate + NADPH + H+ (R05068, EC 1.1.1.86). Catalysed by ketol-acid reductoisomerase: AOA66_1697.
9) (R)-2,3-Dihydroxy-3-methylpentanoate => (S)-3-Methyl-2-oxopentanoic acid. (R)-2,3-Dihydroxy-3-methylpentanoate <=> (S)-3-Methyl-2-oxopentanoic acid + H2O (R05070, EC 4.2.1.9). Catalysed by dihydroxy-acid dehydratase: AOA66_1693.
10) (S)-3-Methyl-2-oxopentanoic acid <=> L-Isoleucine. Reaction R02199.

Histidine biosynthesis, PRPP => histidine (module M00026, partly present):
1) 5-Phospho-alpha-D-ribose 1-diphosphate => 1-(5-Phospho-D-ribosyl)-ATP. 1-(5-Phospho-D-ribosyl)-ATP + Diphosphate <=> ATP + 5-Phospho-alpha-D-ribose 1-diphosphate (R01071, EC 2.4.2.17). Catalysed by ATP phosphoribosyltransferase: hisG (AOA66_0889).
2) 1-(5-Phospho-D-ribosyl)-ATP => Phosphoribosyl-AMP. 1-(5-Phospho-D-ribosyl)-ATP + H2O <=> Phosphoribosyl-AMP + Diphosphate (R04035, EC 3.6.1.31). Catalysed by phosphoribosyl-AMP cyclohydrolase / phosphoribosyl-ATP pyrophosphohydrolase: hisI (AOA66_0882).
3) Phosphoribosyl-AMP => 5-(5-Phospho-D-ribosylaminoformimino)-1-(5-phosphoribosyl)-imidazole-4-carboxamide. Phosphoribosyl-AMP + H2O <=> 5-(5-Phospho-D-ribosylaminoformimino)-1-(5-phosphoribosyl)-imidazole-4-carboxamide (R04037, EC 3.5.4.19). Catalysed by phosphoribosyl-AMP cyclohydrolase / phosphoribosyl-ATP pyrophosphohydrolase: hisI.
4) 5-(5-Phospho-D-ribosylaminoformimino)-1-(5-phosphoribosyl)-imidazole-4-carboxamide <=> N-(5'-Phospho-D-1'-ribulosylformimino)-5-amino-1-(5''-phospho-D-ribosyl)-4-imidazolecarboxamide (R04640, EC 5.3.1.16). Catalysed by phosphoribosylformimino-5-aminoimidazole carboxamide ribotide isomerase: hisF_2 (AOA66_0884), hisF_3 (AOA66_0935).
5) N-(5'-Phospho-D-1'-ribulosylformimino)-5-amino-1-(5''-phospho-D-ribosyl)-4-imidazolecarboxamide => D-erythro-1-(Imidazol-4-yl)glycerol 3-phosphate. N-(5'-Phospho-D-1'-ribulosylformimino)-5-amino-1-(5''-phospho-D-ribosyl)-4-imidazolecarboxamide + L-Glutamine <=> D-erythro-1-(Imidazol-4-yl)glycerol 3-phosphate + 1-(5'-Phosphoribosyl)-5-amino-4-imidazolecarboxamide + L-Glutamate (R04558, EC 4.3.2.10). Catalysed by imidazole glycerol-phosphate synthase subunit HisF: hisF_1 (AOA66_0883).
6) D-erythro-1-(Imidazol-4-yl)glycerol 3-phosphate => 3-(Imidazol-4-yl)-2-oxopropyl phosphate. D-erythro-1-(Imidazol-4-yl)glycerol 3-phosphate <=> 3-(Imidazol-4-yl)-2-oxopropyl phosphate + H2O (R03457, EC 4.2.1.19). Catalysed by imidazoleglycerol-phosphate dehydratase: AOA66_0885.
7) 3-(Imidazol-4-yl)-2-oxopropyl phosphate => L-Histidinol phosphate. L-Histidinol phosphate + 2-Oxoglutarate <=> 3-(Imidazol-4-yl)-2-oxopropyl phosphate + L-Glutamate (R03243, EC 2.6.1.9). Catalysed by histidinol-phosphate aminotransferase: aspC_2 (AOA66_0887).
8) L-Histidinol phosphate => L-Histidinol. Reaction R03013.
9) L-Histidinol => L-Histidinal. L-Histidinol + NAD+ <=> L-Histidinal + NADH + H+ (R03012, EC 1.1.1.23). Catalysed by histidinol dehydrogenase: AOA66_0888.
10) L-Histidinal => L-Histidine. L-Histidinal + H2O + NAD+ <=> L-Histidine + NADH + H+ (R01163, EC 1.1.1.23). Catalysed by histidinol dehydrogenase: AOA66_0888.

Shikimate pathway, phosphoenolpyruvate + erythrose-4P => chorismate (module M00022, partly present):
1) Phosphoenolpyruvate + D-Erythrose 4-phosphate => 2-Dehydro-3-deoxy-D-arabino-heptonate 7-phosphate. Reaction R01826.
2) 2-Dehydro-3-deoxy-D-arabino-heptonate 7-phosphate => 3-Dehydroquinate. Reaction R03083.
3) 3-Dehydroquinate => 3-Dehydroshikimate. 3-Dehydroquinate <=> 3-Dehydroshikimate + H2O (R03084, EC 4.2.1.10). Catalysed by 3-dehydroquinate dehydratase I: aroD (AOA66_0832).
4) 3-Dehydroshikimate => Shikimate. Shikimate + NADP+ <=> 3-Dehydroshikimate + NADPH + H+ (R02413, EC 1.1.1.25). Catalysed by shikimate dehydrogenase: aroE (AOA66_0833).
5) Shikimate => Shikimate 3-phosphate. ATP + Shikimate <=> ADP + Shikimate 3-phosphate (R02412, EC 2.7.1.71). Catalysed by shikimate kinase: aroK (AOA66_0834).
6) Shikimate 3-phosphate => 5-O-(1-Carboxyvinyl)-3-phosphoshikimate. Phosphoenolpyruvate + Shikimate 3-phosphate <=> Orthophosphate + 5-O-(1-Carboxyvinyl)-3-phosphoshikimate (R03460, EC 2.5.1.19). Catalysed by 3-phosphoshikimate 1-carboxyvinyltransferase: AOA66_0835.
7) 5-O-(1-Carboxyvinyl)-3-phosphoshikimate => Chorismate. 5-O-(1-Carboxyvinyl)-3-phosphoshikimate <=> Chorismate + Orthophosphate (R01714, EC 4.2.3.5). Catalysed by chorismate synthase: AOA66_0836.

Methionine biosynthesis, aspartate => homoserine => methionine (module M00017, partly present):
1) L-Aspartate => 4-Phospho-L-aspartate. Reaction R00480.
2) 4-Phospho-L-aspartate => L-Aspartate 4-semialdehyde. L-Aspartate 4-semialdehyde + Orthophosphate + NADP+ <=> 4-Phospho-L-aspartate + NADPH + H+ (R02291, EC 1.2.1.11). Catalysed by aspartate-semialdehyde dehydrogenase: asd (AOA66_0829).
3) L-Aspartate 4-semialdehyde => L-Homoserine. L-Homoserine + NAD+ <=> L-Aspartate 4-semialdehyde + NADH + H+ (R01773, EC 1.1.1.3). Catalysed by homoserine dehydrogenase: AOA66_0274. Alternatively: L-Homoserine + NADP+ <=> L-Aspartate 4-semialdehyde + NADPH + H+ (R01775, EC 1.1.1.3). Catalysed by homoserine dehydrogenase: AOA66_0274.
4) L-Homoserine => O-Succinyl-L-homoserine. Reaction R01777.
5) O-Succinyl-L-homoserine => L-Cystathionine. Reaction R03260.
6) From the product of step 3: L-Homoserine => O-Phospho-L-homoserine. ATP + L-Homoserine <=> ADP + O-Phospho-L-homoserine (R01771, EC 2.7.1.39). Catalysed by homoserine kinase: thrB (AOA66_0276).
7) O-Phospho-L-homoserine => L-Cystathionine. Reaction R13363.
8) L-Cystathionine => L-Homocysteine. Reaction R01286.
9) L-Homocysteine => L-Methionine. 5-Methyltetrahydropteroyltri-L-glutamate + L-Homocysteine <=> Tetrahydropteroyltri-L-glutamate + L-Methionine (R04405, EC 2.1.1.14). Catalysed by 5-methyltetrahydropteroyltriglutamate--homocysteine methyltransferase: AOA66_0421.

Lysine biosynthesis, mediated by LysW, 2-aminoadipate => lysine (module M00031, partly present):
1) L-2-Aminoadipate => LysW-gamma-L-alpha-aminoadipate. Reaction R09775.
2) LysW-gamma-L-alpha-aminoadipate => LysW-gamma-L-alpha-aminoadipyl 6-phosphate. LysW-gamma-L-alpha-aminoadipate + ATP <=> LysW-gamma-L-alpha-aminoadipyl 6-phosphate + ADP (R09776, EC 2.7.2.17). Catalysed by [amino group carrier protein]-L-2-aminoadipate/L-glutamate 6-kinase: argB (AOA66_0021).
3) LysW-gamma-L-alpha-aminoadipyl 6-phosphate => LysW-gamma-L-alpha-aminoadipate 6-semialdehyde. LysW-gamma-L-alpha-aminoadipyl 6-phosphate + NADPH + H+ <=> LysW-gamma-L-alpha-aminoadipate 6-semialdehyde + NADP+ + Orthophosphate (R09777, EC 1.2.1.103). Catalysed by [amino group carrier protein]-6-phospho-L-2-aminoadipate/5-phospho-L-glutamate reductase: AOA66_0020.
4) LysW-gamma-L-alpha-aminoadipate 6-semialdehyde => LysW-gamma-L-lysine. LysW-gamma-L-alpha-aminoadipate 6-semialdehyde + L-Glutamate <=> LysW-gamma-L-lysine + 2-Oxoglutarate (R09778, EC 2.6.1.118). Catalysed by [amino-group carrier protein]-gamma-(L-lysyl/L-ornithyl)-L-glutamate aminotransferase: hemL_1 (AOA66_0022).
5) LysW-gamma-L-lysine => L-Lysine. LysW-gamma-L-lysine + H2O <=> L-Lysine + alpha-Aminoadipate carrier protein LysW (R09779, EC 3.5.1.130). Catalysed by [amino group carrier protein]-lysine/ornithine hydrolase: AOA66_0023.

Glycolysis, core module involving three-carbon compounds (module M00002, partly present):
1) Glycerone phosphate <=> D-Glyceraldehyde 3-phosphate. D-Glyceraldehyde 3-phosphate <=> Glycerone phosphate (R01015, EC 5.3.1.1). Catalysed by triosephosphate isomerase (TIM): tpiA (AOA66_1571).
2) D-Glyceraldehyde 3-phosphate <=> 3-Phospho-D-glyceroyl phosphate. Reaction R01061 or R01063.
3) 3-Phospho-D-glyceroyl phosphate <=> 3-Phospho-D-glycerate. ATP + 3-Phospho-D-glycerate <=> ADP + 3-Phospho-D-glyceroyl phosphate (R01512, EC 2.7.2.3). Catalysed by phosphoglycerate kinase: pgk (AOA66_1332).
4) 3-Phospho-D-glycerate <=> 2-Phospho-D-glycerate. 2-Phospho-D-glycerate <=> 3-Phospho-D-glycerate (R01518, EC 5.4.2.12). Catalysed by 2,3-bisphosphoglycerate-independent phosphoglycerate mutase: apgM (AOA66_0351).
5) 2-Phospho-D-glycerate <=> Phosphoenolpyruvate. 2-Phospho-D-glycerate <=> Phosphoenolpyruvate + H2O (R00658, EC 4.2.1.11). Catalysed by enolase 1/2/3: eno (AOA66_1082).
6) Phosphoenolpyruvate => Pyruvate. Reaction R00200.

Ornithine biosynthesis, mediated by LysW, glutamate => ornithine (module M00763, partly present):
1) L-Glutamate => LysW-L-glutamate. Reaction R10929.
2) LysW-L-glutamate => LysW-L-glutamyl 5-phosphate. LysW-L-glutamate + ATP <=> LysW-L-glutamyl 5-phosphate + ADP (R10930, EC 2.7.2.19). Catalysed by [amino group carrier protein]-L-2-aminoadipate/L-glutamate 6-kinase: argB.
3) LysW-L-glutamyl 5-phosphate => LysW-L-glutamate 5-semialdehyde. LysW-L-glutamyl 5-phosphate + NADPH + H+ <=> LysW-L-glutamate 5-semialdehyde + NADP+ + Orthophosphate (R10931, EC 1.2.1.106). Catalysed by [amino group carrier protein]-6-phospho-L-2-aminoadipate/5-phospho-L-glutamate reductase: AOA66_0020.
4) LysW-L-glutamate 5-semialdehyde => LysW-L-ornithine. LysW-L-glutamate 5-semialdehyde + L-Glutamate <=> LysW-L-ornithine + 2-Oxoglutarate (R10932, EC 2.6.1.-). Catalysed by [amino-group carrier protein]-gamma-(L-lysyl/L-ornithyl)-L-glutamate aminotransferase: hemL_1.
5) LysW-L-ornithine => L-Ornithine. LysW-L-ornithine + H2O <=> L-Ornithine + alpha-Aminoadipate carrier protein LysW (R10933, EC 3.5.1.132). Catalysed by [amino group carrier protein]-lysine/ornithine hydrolase: AOA66_0023.

Serine biosynthesis, glycerate-3P => serine (module M00020, partly present):
1) 3-Phospho-D-glycerate <=> 3-Phosphonooxypyruvate. 3-Phospho-D-glycerate + NAD+ <=> 3-Phosphonooxypyruvate + NADH + H+ (R01513, EC 1.1.1.95). Catalysed by D-3-phosphoglycerate dehydrogenase / 2-oxoglutarate reductase: gyaR (AOA66_0310).
2) 3-Phosphonooxypyruvate <=> O-Phospho-L-serine. Reaction R04173.
3) O-Phospho-L-serine => L-Serine. O-Phospho-L-serine + H2O <=> L-Serine + Orthophosphate (R00582, EC 3.1.3.3). Catalysed by phosphoserine phosphatase: AOA66_0671, AOA66_0972.

Further reactions:
* L-Threonine => 2-Oxobutanoate. L-Threonine <=> 2-Oxobutanoate + Ammonia (R00996, EC 4.3.1.19). Catalysed by threonine dehydratase: thrC_3 (AOA66_1339).
* L-Methionine => S-Adenosyl-L-methionine. Orthophosphate + Diphosphate + S-Adenosyl-L-methionine <=> ATP + L-Methionine + H2O (R00177, EC 2.5.1.6). Catalysed by S-adenosylmethionine synthetase: mat (AOA66_0588).
* O-Phospho-L-homoserine => L-Threonine. O-Phospho-L-homoserine + H2O <=> L-Threonine + Orthophosphate (R01466, EC 4.2.3.1). Catalysed by threonine synthase: thrC_1 (AOA66_0275), thrC_2 (AOA66_1099).
* D-Fructose 1,6-bisphosphate <=> D-Glyceraldehyde 3-phosphate. D-Fructose 1,6-bisphosphate <=> Glycerone phosphate + D-Glyceraldehyde 3-phosphate (R01068, EC 4.1.2.13). Catalysed by fructose 1,6-bisphosphate aldolase/phosphatase: AOA66_1583; fructose-bisphosphate aldolase / 2-amino-3,7-dideoxy-D-threo-hept-6-ulosonate synthase: aroA' (AOA66_0830).
* (S)-1-Pyrroline-5-carboxylate => L-Proline. L-Proline + NADP+ <=> (S)-1-Pyrroline-5-carboxylate + NADPH + H+ (R01251, EC 1.5.1.2). Catalysed by pyrroline-5-carboxylate reductase: AOA66_0611.
* Phenylpyruvate => L-Phenylalanine. L-Phenylalanine + 2-Oxoglutarate <=> Phenylpyruvate + L-Glutamate (R00694, EC 2.6.1.1, 2.6.1.9). Catalysed by aspartate aminotransferase: aspC_1 (AOA66_0838); histidinol-phosphate aminotransferase: aspC_2.
* Prephenate => 3-(4-Hydroxyphenyl)pyruvate. Prephenate + NAD+ <=> 3-(4-Hydroxyphenyl)pyruvate + CO2 + NADH + H+ (R01728, EC 1.3.1.12). Catalysed by prephenate dehydrogenase: AOA66_0839.
* 3-(4-Hydroxyphenyl)pyruvate => L-Tyrosine. L-Tyrosine + 2-Oxoglutarate <=> 3-(4-Hydroxyphenyl)pyruvate + L-Glutamate (R00734, EC 2.6.1.1, 2.6.1.9). Catalysed by aspartate aminotransferase: aspC_1; histidinol-phosphate aminotransferase: aspC_2.
* D-Ribose 5-phosphate => 5-Phospho-alpha-D-ribose 1-diphosphate. ATP + D-Ribose 5-phosphate <=> AMP + 5-Phospho-alpha-D-ribose 1-diphosphate (R01049, EC 2.7.6.1). Catalysed by ribose-phosphate pyrophosphokinase: prs (AOA66_0365).
* 3-Methyl-2-oxobutanoic acid => alpha-Isopropylmalate. alpha-Isopropylmalate + CoA <=> Acetyl-CoA + 3-Methyl-2-oxobutanoic acid + H2O (R01213, EC 2.3.3.13). Catalysed by 2-isopropylmalate synthase: leuA_2 (AOA66_0681).
* alpha-Isopropylmalate => (2R,3S)-3-Isopropylmalate. (2R,3S)-3-Isopropylmalate <=> alpha-Isopropylmalate (R10170, EC 4.2.1.33). Catalysed by 3-isopropylmalate/(R)-2-methylmalate dehydratase large subunit: leuC; 3-isopropylmalate/(R)-2-methylmalate dehydratase small subunit: leuD.
* (2R,3S)-3-Isopropylmalate => 4-Methyl-2-oxopentanoate. (2R,3S)-3-Isopropylmalate + NAD+ <=> 4-Methyl-2-oxopentanoate + CO2 + NADH + H+ (R10052, EC 1.1.1.85). Catalysed by 3-isopropylmalate dehydrogenase: leuB_1, leuB_2.
* L-Aspartate <=> Oxaloacetate. L-Aspartate + 2-Oxoglutarate <=> Oxaloacetate + L-Glutamate (R00355, EC 2.6.1.1). Catalysed by aspartate aminotransferase: aspC_1.
* L-Aspartate => L-Asparagine. ATP + L-Aspartate + L-Glutamine + H2O <=> AMP + Diphosphate + L-Asparagine + L-Glutamate (R00578, EC 6.3.5.4). Catalysed by asparagine synthase (glutamine-hydrolysing): AOA66_0201.
* L-Glutamate => L-Glutamine. ATP + L-Glutamate + Ammonia <=> ADP + Orthophosphate + L-Glutamine (R00253, EC 6.3.1.2). Catalysed by glutamine synthetase: glnA (AOA66_1611).
* L-Glutamine => L-Glutamate. 2 L-Glutamate + NADP+ <=> L-Glutamine + 2-Oxoglutarate + NADPH + H+ (R00114, EC 1.4.1.13). Catalysed by glutamate synthase (NADPH) small chain: sudA_2 (AOA66_1522).
* Glycine <=> L-Serine. 5,10-Methylenetetrahydrofolate + Glycine + H2O <=> Tetrahydrofolate + L-Serine (R00945, EC 2.1.2.1). Catalysed by glycine hydroxymethyltransferase: glyA (AOA66_1268).
* L-Serine => Pyruvate. L-Serine <=> Pyruvate + Ammonia (R00220, EC 4.3.1.19). Catalysed by threonine dehydratase: thrC_3.
* (S)-1-Pyrroline-5-carboxylate => L-Proline. L-Proline + NAD+ <=> (S)-1-Pyrroline-5-carboxylate + NADH + H+ (R01248, EC 1.5.1.2). Catalysed by pyrroline-5-carboxylate reductase: AOA66_0611.
* L-Histidinol => L-Histidine. L-Histidinol + 2 NAD+ + H2O <=> L-Histidine + 2 NADH + 2 H+ (R01158, EC 1.1.1.23). Catalysed by histidinol dehydrogenase: AOA66_0888.

Modules complete in this genome:
* Tryptophan biosynthesis, chorismate => tryptophan (M00023)
* PRPP biosynthesis, ribose-5P => PRPP (M00005)
* Isoleucine biosynthesis, pyruvate => 2-oxobutanoate (M00535)
* Pentose phosphate pathway, archaea, fructose-6P => ribose-5P (M00580)
* Leucine biosynthesis, 2-oxoisovalerate => 2-oxoisocaproate (M00432)
* Arginine biosynthesis, ornithine => arginine (M00844)
